One subsystem of Opt83333_1.gapfilled (migp11/consistency-analysis), a genome-scale metabolic model of an organism or community that the file does not name: 5 reactions and 3 genes.

- O2 + 2 Isobutyryl-CoA -> 2 H2O + 2 Methacrylyl-CoA in the cytosol. 2-Methylpropanoyl-CoA:oxygen 2,3-oxidoreductase (EC 1.3.99.2), encoded by MODULAR_GAPFILLING.
- H2O + Methacrylyl-CoA -> (S)-3-Hydroxyisobutyryl-CoA in the cytosol. (S)-3-Hydroxyisobutyryl-CoA hydro-lyase (EC 4.2.1.17), encoded by (peg.2314) or (peg.3772).
- (S)-3-Hydroxyisobutyryl-CoA + H2O -> 3-Hydroxyisobutyrate + H+ + CoA in the cytosol. (S)-3-Hydroxyisobutyryl-CoA hydrolase (EC 3.1.2.4), encoded by MODULAR_GAPFILLING.
- 3-Hydroxyisobutyrate + NAD <-> H+ + 3-Oxo-2-methylpropanoate + NADH in the cytosol. 3-Hydroxy-2-methylpropanoate:NAD+ oxidoreductase (EC 1.1.1.31), encoded by (peg.2314) or (peg.3772).
- 3-Oxo-2-methylpropanoate + CoA + NAD <-> Propionyl-CoA + NADH + CO2 in the cytosol. 2-Methyl-3-oxopropanoate:NAD+ oxidoreductase (CoA-propanoylating) (EC 1.2.1.27), encoded by MODULAR_GAPFILLING.

Subsystem: Valine degradation